Arginine and Proline Metabolism in Homo sapiens
Subsystem of reconB (resendislab/Modeling_Heterogeneity_Cancer_Metabolism_MICOM), a genome-scale metabolic model of Homo sapiens. It holds 3 reactions and 1 gene.

1. L-glutamate 5-semialdehyde dehydratase, reversible, mitochondrial
   L-glutamic 5-semialdehyde → H+ + H2O + 1-pyrroline-5-carboxylate  (mitochondrion)
   Note: spontaneous reaction NCD

2. pyrroline-5-carboxylate reductase (m), EC 1.5.1.2
   2 H+ + NADPH(4-) + 1-pyrroline-5-carboxylate → NADP(3-) + L-proline  (mitochondrion)
   Genes: PYCR1

3. proline oxidase (NAD), mitochondrial, EC 1.5.1.2, 1.5.99.8
   NAD(1-) + L-proline → 2 H+ + NADH(2-) + 1-pyrroline-5-carboxylate  (mitochondrion)
   Evidence: PMID 10192398